L-isoleucine biosynthesis IV in an organism or community that the file does not name
Subsystem of GCA_002222615.2 (dienerlab/2026_strain_course), a genome-scale metabolic model of an organism or community that the file does not name. It holds 18 reactions and 5 genes.

1. Propanoate:CoA ligase (AMP-forming), EC 6.2.1.17
   ATP + CoA + Propionate => H+ + AMP + PPi + Propionyl-CoA  (cytosol)
   Genes: CP022412_2_1114

2. L-Leucine:2-oxoglutarate aminotransferase, EC 2.6.1.42
   2-Oxoglutarate + L-Leucine <=> L-Glutamate + 4MOP  (cytosol)
   Genes: CP022412_2_1210

3. L-Valine:2-oxoglutarate aminotransferase, EC 2.6.1.42
   2-Oxoglutarate + L-Valine <=> L-Glutamate + 3-Methyl-2-oxobutanoate  (cytosol)
   Genes: CP022412_2_1210

4. L-Isoleucine:2-oxoglutarate aminotransferase, EC 2.6.1.42
   2-Oxoglutarate + L-Isoleucine <=> L-Glutamate + 3MOP  (cytosol)
   Genes: CP022412_2_1210

5. 2,3-Dihydroxy-3-methylbutanoate hydro-lyase, EC 4.2.1.9
   2,3-Dihydroxy-isovalerate => H2O + 3-Methyl-2-oxobutanoate  (cytosol)
   Genes: CP022412_2_3584

6. ATP:propanoate adenylyltransferase, EC 6.2.1.17
   ATP + Propionate => PPi + Propionyladenylate  (cytosol)
   Genes: CP022412_2_1114

7. Propionyladenylate:CoA propionyltransferase, EC 6.2.1.17
   CoA + Propionyladenylate => H+ + AMP + Propionyl-CoA  (cytosol)
   Genes: CP022412_2_1114

8. (R)-2,3-Dihydroxy-3-methylbutanoate hydro-lyase, EC 4.2.1.9
   (2R)-2,3-dihydroxy-3-methylbutanoate => H2O + 3-Methyl-2-oxobutanoate  (cytosol)
   Genes: CP022412_2_3584

9. pyruvate:pyruvate acetaldehydetransferase (decarboxylating), EC 2.2.1.6
   2 Pyruvate + H+ => CO2 + ALCTT  (cytosol)
   Genes: CP022412_2_3352 or CP022412_2_3583

10. 2-Acetolactate pyruvate-lyase (carboxylating), EC 2.2.1.6
   ALCTT + TPP <=> Pyruvate + 2-Hydroxyethyl-ThPP  (cytosol)
   Genes: CP022412_2_3352 or CP022412_2_3583

11. pyruvate:thiamin diphosphate acetaldehydetransferase (decarboxylating), EC 2.2.1.6
   Pyruvate + H+ + TPP => CO2 + 2-Hydroxyethyl-ThPP  (cytosol)
   Genes: CP022412_2_3352 or CP022412_2_3583

12. (S)-2-Aceto-2-hydroxybutanoate pyruvate-lyase (carboxylating), EC 2.2.1.6
   2-Hydroxyethyl-ThPP + 2-Oxobutyrate <=> TPP + 2-Aceto-2-hydroxybutanoate  (cytosol)
   Genes: CP022412_2_3352 or CP022412_2_3583

13. (S)-2-Acetolactate pyruvate-lyase (carboxylating), EC 2.2.1.6
   TPP + (2S)-2-hydroxy-2-methyl-3-oxobutanoate <=> Pyruvate + 2-Hydroxyethyl-ThPP  (cytosol)
   Genes: CP022412_2_3352 or CP022412_2_3583

14. pyruvate:2-oxobutanoate acetaldehydetransferase (decarboxylating), EC 2.2.1.6
   Pyruvate + H+ + 2-Oxobutyrate => CO2 + 2-Aceto-2-hydroxybutanoate  (cytosol)
   Genes: CP022412_2_3352 or CP022412_2_3583

15. ketol-acid reductoisomerase (2-Acetolactate), EC 1.1.1.383
   H+ + NADPH + 2-Aceto-2-hydroxybutanoate <=> NADP + 2,3-Dihydroxy-3-methylvalerate  (cytosol)

16. (R)-2,3-Dihydroxy-3-methylpentanoate hydro-lyase, EC 4.2.1.9
   2,3-Dihydroxy-3-methylvalerate => H2O + 3MOP  (cytosol)
   Genes: CP022412_2_3584

17. dihydroxy-acid dehydratase (2,3-dihydroxy-3-methylpentanoate), EC 4.2.1.9
   2,3-Dihydroxy-3-methylvalerate => H2O + (R)-2-Oxo-3-methylpentanoate  (cytosol)
   Genes: CP022412_2_3584

18. pyruvate:pyruvate acetaldehydetransferase (decarboxylating), EC 2.2.1.6
   2 Pyruvate + H+ => CO2 + (2S)-2-hydroxy-2-methyl-3-oxobutanoate  (cytosol)
   Genes: CP022412_2_3352 or CP022412_2_3583